A KEGG organism pathway
Organism: Peptoniphilus equinus (Prokaryotes > Bacteria > other Bacillota > Peptoniphilus)
The steps and any description are KEGG's general ones. This genome's genes are matched to them by orthology.

[Reactions]
* Acetoacetyl-[acp] => (3R)-3-Hydroxybutanoyl-[acyl-carrier protein]. (3R)-3-Hydroxybutanoyl-[acyl-carrier protein] + NADP+ <=> Acetoacetyl-[acp] + NADPH + H+ (R04533, EC 1.1.1.100). Catalysed by 3-oxoacyl-[acyl-carrier protein] reductase: O6R05_00585.
* 3-Oxohexanoyl-[acp] => (3R)-3-Hydroxyhexanoyl-[acyl-carrier protein]. (3R)-3-Hydroxyhexanoyl-[acyl-carrier protein] + NADP+ <=> 3-Oxohexanoyl-[acp] + NADPH + H+ (R04953, EC 1.1.1.100). Catalysed by 3-oxoacyl-[acyl-carrier protein] reductase: O6R05_00585.
* 3-Oxooctanoyl-[acp] => (3R)-3-Hydroxyoctanoyl-[acyl-carrier protein]. (3R)-3-Hydroxyoctanoyl-[acyl-carrier protein] + NADP+ <=> 3-Oxooctanoyl-[acp] + NADPH + H+ (R04536, EC 1.1.1.100). Catalysed by 3-oxoacyl-[acyl-carrier protein] reductase: O6R05_00585.
* 3-Oxodecanoyl-[acp] => (3R)-3-Hydroxydecanoyl-[acyl-carrier protein]. (3R)-3-Hydroxydecanoyl-[acyl-carrier protein] + NADP+ <=> 3-Oxodecanoyl-[acp] + NADPH (R04534, EC 1.1.1.100). Catalysed by 3-oxoacyl-[acyl-carrier protein] reductase: O6R05_00585.
* 3-Oxododecanoyl-[acp] => (3R)-3-Hydroxydodecanoyl-[acyl-carrier protein]. (3R)-3-Hydroxydodecanoyl-[acyl-carrier protein] + NADP+ <=> 3-Oxododecanoyl-[acp] + NADPH + H+ (R04964, EC 1.1.1.100). Catalysed by 3-oxoacyl-[acyl-carrier protein] reductase: O6R05_00585.
* 3-Oxotetradecanoyl-[acp] => (3R)-3-Hydroxytetradecanoyl-[acyl-carrier protein]. (3R)-3-Hydroxytetradecanoyl-[acyl-carrier protein] + NADP+ <=> 3-Oxotetradecanoyl-[acp] + NADPH + H+ (R04566, EC 1.1.1.100). Catalysed by 3-oxoacyl-[acyl-carrier protein] reductase: O6R05_00585.
* 3-Oxohexadecanoyl-[acp] => (3R)-3-Hydroxypalmitoyl-[acyl-carrier protein]. (3R)-3-Hydroxypalmitoyl-[acyl-carrier protein] + NADP+ <=> 3-Oxohexadecanoyl-[acp] + NADPH + H+ (R04543, EC 1.1.1.100). Catalysed by 3-oxoacyl-[acyl-carrier protein] reductase: O6R05_00585.
* Hexanoyl-CoA => trans-Hex-2-enoyl-CoA. Hexanoyl-CoA + FAD <=> trans-Hex-2-enoyl-CoA + FADH2 (R04751, EC 1.3.8.1). Catalysed by butyryl-CoA dehydrogenase: O6R05_06535.
* 3-Oxohexanoyl-CoA <=> Butanoyl-CoA + Acetyl-CoA. Acetyl-CoA + Butanoyl-CoA <=> CoA + 3-Oxohexanoyl-CoA (R01177, EC 2.3.1.9). Catalysed by acetyl-CoA C-acetyltransferase: O6R05_01645.
* Butanoyl-CoA <=> Crotonoyl-CoA. Butanoyl-CoA + FAD <=> FADH2 + Crotonoyl-CoA (R01175, EC 1.3.8.1). Catalysed by butyryl-CoA dehydrogenase: O6R05_06535.
* Acetoacetyl-CoA <=> Acetyl-CoA. 2 Acetyl-CoA <=> CoA + Acetoacetyl-CoA (R00238, EC 2.3.1.9). Catalysed by acetyl-CoA C-acetyltransferase: O6R05_01645.
* 3-Oxostearoyl-[acp] => (3R)-3-Hydroxyoctadecanoyl-[acyl-carrier protein]. 3-Oxostearoyl-[acp] + NADPH + H+ <=> (3R)-3-Hydroxyoctadecanoyl-[acyl-carrier protein] + NADP+ (R07763, EC 1.1.1.100). Catalysed by 3-oxoacyl-[acyl-carrier protein] reductase: O6R05_00585.

The pathway described above: Fatty acid metabolism - Peptoniphilus equinus
KEGG pathway pequ01212
Class: Pathway map
